One subsystem of target_model_Cluster04_nrps (kaist-sbml/gem), a genome-scale metabolic model of an organism or community that the file does not name: 28 reactions and 31 genes.

- H2O + Phosphoenolpyruvate + D-Erythrose 4-phosphate → Phosphate + 2-Dehydro-3-deoxy-D-arabino-heptonate 7-phosphate in the cytoplasm. 3-deoxy-D-arabino-heptulosonate 7-phosphate synthetase (EC 2.5.1.54), encoded by SAP1_RS31420.
- 2-Dehydro-3-deoxy-D-arabino-heptonate 7-phosphate → 3-Dehydroquinate + Phosphate in the cytoplasm. 3-dehydroquinate synthase (EC 4.2.3.4), encoded by SAP1_RS35330.
- 3-Dehydroquinate → H2O + 3-Dehydroshikimate in the cytoplasm. 3-dehydroquinate dehydratase, irreversible (EC 4.2.1.10), encoded by SAP1_RS32400.
- H+ + 3-Dehydroshikimate + NADPH ⇌ Shikimate + NADP+ in the cytoplasm. shikimate dehydrogenase (EC 1.1.1.25, 1.1.1.282), encoded by SAP1_RS35315.
- Shikimate + ATP → Shikimate 5-phosphate + H+ + ADP in the cytoplasm. shikimate kinase (EC 2.7.1.71), encoded by SAP1_RS35325.
- Phosphoenolpyruvate + Shikimate 5-phosphate ⇌ 5-O-(1-Carboxyvinyl)-3-phosphoshikimate + Phosphate in the cytoplasm. 3-phosphoshikimate 1-carboxyvinyltransferase (EC 2.5.1.19), encoded by SAP1_RS15845.
- 5-O-(1-Carboxyvinyl)-3-phosphoshikimate → chorismate + Phosphate in the cytoplasm. chorismate synthase (EC 4.2.3.5), encoded by SAP1_RS35320.
- L-Glutamine + chorismate → H+ + Pyruvate + L-Glutamate + Anthranilate in the cytoplasm. anthranilate synthase (EC 4.1.3.27), encoded by (SAP1_RS22490 and SAP1_RS06405 and SAP1_RS31860 and SAP1_RS35055 and SAP1_RS06405) or SAP1_RS31860 or SAP1_RS35055 or SAP1_RS06405.
- 5-Phospho-alpha-D-ribose 1-diphosphate + Anthranilate → Diphosphate + N-(5-Phospho-D-ribosyl)anthranilate in the cytoplasm. anthranilate phosphoribosyltransferase (EC 2.4.2.18), encoded by SAP1_RS31270.
- N-(5-Phospho-D-ribosyl)anthranilate → 1-(2-Carboxyphenylamino)-1-deoxy-D-ribulose 5-phosphate in the cytoplasm. phosphoribosylanthranilate isomerase (irreversible) (EC 5.3.1.24), encoded by SAP1_RS31795.
- H+ + 1-(2-Carboxyphenylamino)-1-deoxy-D-ribulose 5-phosphate → H2O + CO2 + C'-(3-Indolyl)-glycerol 3-phosphate in the cytoplasm. indole-3-glycerol-phosphate synthase (EC 4.1.1.48), encoded by SAP1_RS31880.
- C'-(3-Indolyl)-glycerol 3-phosphate + L-Serine → Glyceraldehyde 3-phosphate + H2O + L-Tryptophan in the cytoplasm. tryptophan synthase (indoleglycerol phosphate) (EC 4.2.1.20), encoded by SAP1_RS31895 and SAP1_RS31890.
- L-Tryptophan + O2 → L-Formylkynurenine in the cytoplasm. L-Tryptophan:oxygen 2,3-oxidoreductase (decyclizing) (EC 1.13.11.11, 1.13.11.52), encoded by SAP1_RS23460.
- H2O + L-Formylkynurenine → H+ + Formate + L-Kynurenine in the cytoplasm. N-Formyl-L-kynurenine amidohydrolase (EC 3.5.1.9), encoded by SAP1_RS23485.
- L-Kynurenine + H2O → H+ + L-Alanine + Anthranilate in the cytoplasm. kynureninase (EC 3.7.1.3), encoded by SAP1_RS23465.
- L-Formylkynurenine + H2O → N-Formylanthranilate + L-Alanine + H+ in the cytoplasm. L-Formylkynurenine hydrolase (EC 3.7.1.3), encoded by SAP1_RS23465.
- H2O + N-Formylanthranilate → Anthranilate + Formate + H+ in the cytoplasm. N-Formylanthranilate amidohydrolase, encoded by SAP1_RS23485.
- C'-(3-Indolyl)-glycerol 3-phosphate → Glyceraldehyde 3-phosphate + Indole in the cytoplasm. tryptophan synthase (indoleglycerol phosphate) (EC 4.1.2.8, 4.2.1.20), encoded by SAP1_RS31895 and SAP1_RS31890.
- Indole + L-Serine → L-Tryptophan + H2O in the cytoplasm. tryptophan synthase (indole) (EC 4.2.1.122, 4.2.1.20), encoded by SAP1_RS31895 and SAP1_RS31890.
- L-Phenylalanine + 2-Oxoglutarate ⇌ L-Glutamate + Phenylpyruvate in the cytoplasm. phenylalanine transaminase (EC 2.6.1.1, 2.6.1.5, 2.6.1.57), encoded by SAP1_RS33020 or SAP1_RS07370 or SAP1_RS22110 or SAP1_RS31775 or SAP1_RS23410 or SAP1_RS25410.
- 2-Oxoglutarate + L-Tyrosine ⇌ 3-(4-Hydroxyphenyl)pyruvate + L-Glutamate in the cytoplasm. tyrosine transaminase (EC 2.6.1.1, 2.6.1.5, 2.6.1.57), encoded by SAP1_RS33020 or SAP1_RS07370 or SAP1_RS22110 or SAP1_RS31775 or SAP1_RS23410 or SAP1_RS25410.
- 3-(4-Hydroxyphenyl)pyruvate + O2 → Homogentisate + CO2 in the cytoplasm. 4-Hydroxyphenylpyruvate:oxygen oxidoreductase (EC 1.13.11.27), encoded by SAP1_RS26640.
- Homogentisate + O2 → 4-Maleylacetoacetate + H+ in the cytoplasm. Homogentisate:oxygen 1,2-oxidoreductase (decyclizing) (EC 1.13.11.5), encoded by SAP1_RS33940.
- chorismate → Prephenate in the cytoplasm. chorismate mutase (EC 5.4.99.5), encoded by SAP1_RS32050.
- Prephenate + NAD+ → NADH + CO2 + 3-(4-Hydroxyphenyl)pyruvate in the cytoplasm. prephenate dehydrogenase (EC 1.3.1.12), encoded by SAP1_RS33620.
- Prephenate + H+ → H2O + Phenylpyruvate + CO2 in the cytoplasm. prephenate dehydratase (EC 4.2.1.51, 4.2.1.91), encoded by SAP1_RS22015.
- H2O + 4-Fumarylacetoacetate → H+ + Acetoacetate + Fumarate in the cytoplasm. fumarylacetoacetase (EC 3.7.1.2), encoded by SAP1_RS25150.
- H2O + 3-Hydroxy-L-kynurenine → 3-Hydroxyanthranilate + L-Alanine in the cytoplasm. 3-Hydroxy-L-kynurenine hydrolase (EC 3.7.1.3), encoded by SAP1_RS23465.

Subsystem: Tyrosine, Tryptophan, and Phenylalanine Metabolism